One subsystem of blankName (saracardoso/Metabolic_Models), a genome-scale metabolic model of Homo sapiens: 4034 reactions and 586 genes (part 10 of 21).

1494. MAR00270
   (7Z)-octadecenoic acid [extracellular] => (7Z)-octadecenoic acid [cytosol]
   Genes: SLC27A6 or FABP3 or SLC27A1 or CD36 or SLC27A3 or FABP2 or FABP1 or FABP7 or FABP5 or SLC27A4 or FABP6 or FABP4 or FABP12 or FABP9 Closed in the default model.

1495. MAR00273
   (7Z)-octadecenoic acid [cytosol] + ATP [cytosol] + H2O [cytosol] => (7Z)-octadecenoic acid [extracellular] + ADP [cytosol] + H+ [cytosol] + Pi [cytosol]
   Genes: ABCA1 Closed in the default model.

1496. MAR00203
   (7Z)-tetradecenoic acid [extracellular] => (7Z)-tetradecenoic acid [cytosol]
   Genes: SLC27A6 or FABP3 or SLC27A1 or CD36 or SLC27A3 or FABP2 or FABP1 or FABP7 or FABP5 or SLC27A4 or FABP6 or FABP4 or FABP12 or FABP9 Closed in the default model.

1497. MAR00207
   (7Z)-tetradecenoic acid [cytosol] + ATP [cytosol] + H2O [cytosol] => (7Z)-tetradecenoic acid [extracellular] + ADP [cytosol] + H+ [cytosol] + Pi [cytosol]
   Genes: ABCA1

1498. MAR00199
   (9E)-tetradecenoic acid [extracellular] => (9E)-tetradecenoic acid [cytosol]
   Genes: SLC27A6 or FABP3 or SLC27A1 or CD36 or SLC27A3 or FABP2 or FABP1 or FABP7 or FABP5 or SLC27A4 or FABP6 or FABP4 or FABP12 or FABP9 Closed in the default model.

1499. MAR00202
   (9E)-tetradecenoic acid [cytosol] + ATP [cytosol] + H2O [cytosol] => (9E)-tetradecenoic acid [extracellular] + ADP [cytosol] + H+ [cytosol] + Pi [cytosol]
   Genes: ABCA1

1500. MAR00416
   (9Z,12Z,15Z,18Z)-TTA [extracellular] => (9Z,12Z,15Z,18Z)-TTA [cytosol]
   Genes: SLC27A6 or FABP3 or SLC27A1 or CD36 or SLC27A3 or FABP2 or FABP1 or FABP7 or FABP5 or SLC27A4 or FABP6 or FABP4 or FABP12 or FABP9 Closed in the default model.

1501. MAR00419
   (9Z,12Z,15Z,18Z)-TTA [cytosol] + ATP [cytosol] + H2O [cytosol] => (9Z,12Z,15Z,18Z)-TTA [extracellular] + ADP [cytosol] + H+ [cytosol] + Pi [cytosol]
   Genes: ABCA1 Closed in the default model.

1502. MAR00368
   (9Z,12Z,15Z,18Z,21Z)-TPA [extracellular] => (9Z,12Z,15Z,18Z,21Z)-TPA [cytosol]
   Genes: SLC27A6 or FABP3 or SLC27A1 or CD36 or SLC27A3 or FABP2 or FABP1 or FABP7 or FABP5 or SLC27A4 or FABP6 or FABP4 or FABP12 or FABP9 Closed in the default model.

1503. MAR00371
   (9Z,12Z,15Z,18Z,21Z)-TPA [cytosol] + ATP [cytosol] + H2O [cytosol] => (9Z,12Z,15Z,18Z,21Z)-TPA [extracellular] + ADP [cytosol] + H+ [cytosol] + Pi [cytosol]
   Genes: ABCA1 Closed in the default model.

1504. MAR00388
   10,13,16,19-docosatetraenoic acid [extracellular] => 10,13,16,19-docosatetraenoic acid [cytosol]
   Genes: SLC27A6 or FABP3 or SLC27A1 or CD36 or SLC27A3 or FABP2 or FABP1 or FABP7 or FABP5 or SLC27A4 or FABP6 or FABP4 or FABP12 or FABP9 Closed in the default model.

1505. MAR00391
   10,13,16,19-docosatetraenoic acid [cytosol] + ATP [cytosol] + H2O [cytosol] => 10,13,16,19-docosatetraenoic acid [extracellular] + ADP [cytosol] + H+ [cytosol] + Pi [cytosol]
   Genes: ABCA1 Closed in the default model.

1506. MAR00436
   10,13,16-docosatriynoic acid [extracellular] => 10,13,16-docosatriynoic acid [cytosol]
   Genes: SLC27A6 or FABP3 or SLC27A1 or CD36 or SLC27A3 or FABP2 or FABP1 or FABP7 or FABP5 or SLC27A4 or FABP6 or FABP4 or FABP12 or FABP9 Closed in the default model.

1507. MAR00439
   10,13,16-docosatriynoic acid [cytosol] + ATP [cytosol] + H2O [cytosol] => 10,13,16-docosatriynoic acid [extracellular] + ADP [cytosol] + H+ [cytosol] + Pi [cytosol]
   Genes: ABCA1

1508. MAR00392
   12,15,18,21-tetracosatetraenoic acid [extracellular] => 12,15,18,21-tetracosatetraenoic acid [cytosol]
   Genes: SLC27A6 or FABP3 or SLC27A1 or CD36 or SLC27A3 or FABP2 or FABP1 or FABP7 or FABP5 or SLC27A4 or FABP6 or FABP4 or FABP12 or FABP9 Closed in the default model.

1509. MAR00395
   12,15,18,21-tetracosatetraenoic acid [cytosol] + ATP [cytosol] + H2O [cytosol] => 12,15,18,21-tetracosatetraenoic acid [extracellular] + ADP [cytosol] + H+ [cytosol] + Pi [cytosol]
   Genes: ABCA1

1510. MAR00384
   13,16,19-docosatrienoic acid [extracellular] => 13,16,19-docosatrienoic acid [cytosol]
   Genes: SLC27A6 or FABP3 or SLC27A1 or CD36 or SLC27A3 or FABP2 or FABP1 or FABP7 or FABP5 or SLC27A4 or FABP6 or FABP4 or FABP12 or FABP9 Closed in the default model.

1511. MAR00387
   13,16,19-docosatrienoic acid [cytosol] + ATP [cytosol] + H2O [cytosol] => 13,16,19-docosatrienoic acid [extracellular] + ADP [cytosol] + H+ [cytosol] + Pi [cytosol]
   Genes: ABCA1

1512. MAR00232
   7-palmitoleic acid [extracellular] => 7-palmitoleic acid [cytosol]
   Genes: SLC27A6 or FABP3 or SLC27A1 or CD36 or SLC27A3 or FABP2 or FABP1 or FABP7 or FABP5 or SLC27A4 or FABP6 or FABP4 or FABP12 or FABP9 Closed in the default model.

1513. MAR00235
   7-palmitoleic acid [cytosol] + ATP [cytosol] + H2O [cytosol] => 7-palmitoleic acid [extracellular] + ADP [cytosol] + H+ [cytosol] + Pi [cytosol]
   Genes: ABCA1 Closed in the default model.

1514. MAR00300
   8,11-eicosadienoic acid [extracellular] => 8,11-eicosadienoic acid [cytosol]
   Genes: SLC27A6 or FABP3 or SLC27A1 or CD36 or SLC27A3 or FABP2 or FABP1 or FABP7 or FABP5 or SLC27A4 or FABP6 or FABP4 or FABP12 or FABP9 Closed in the default model.

1515. MAR00303
   8,11-eicosadienoic acid [cytosol] + ATP [cytosol] + H2O [cytosol] => 8,11-eicosadienoic acid [extracellular] + ADP [cytosol] + H+ [cytosol] + Pi [cytosol]
   Genes: ABCA1

1516. MAR00296
   9-eicosenoic acid [extracellular] => 9-eicosenoic acid [cytosol]
   Genes: SLC27A6 or FABP3 or SLC27A1 or CD36 or SLC27A3 or FABP2 or FABP1 or FABP7 or FABP5 or SLC27A4 or FABP6 or FABP4 or FABP12 or FABP9 Closed in the default model.

1517. MAR00299
   9-eicosenoic acid [cytosol] + ATP [cytosol] + H2O [cytosol] => 9-eicosenoic acid [extracellular] + ADP [cytosol] + H+ [cytosol] + Pi [cytosol]
   Genes: ABCA1

1518. MAR00244
   9-heptadecylenic acid [extracellular] => 9-heptadecylenic acid [cytosol]
   Genes: SLC27A6 or FABP3 or SLC27A1 or CD36 or SLC27A3 or FABP2 or FABP1 or FABP7 or FABP5 or SLC27A4 or FABP6 or FABP4 or FABP12 or FABP9 Closed in the default model.

1519. MAR00247
   9-heptadecylenic acid [cytosol] + ATP [cytosol] + H2O [cytosol] => 9-heptadecylenic acid [extracellular] + ADP [cytosol] + H+ [cytosol] + Pi [cytosol]
   Genes: ABCA1 Closed in the default model.

1520. MAR00412
   adrenic acid [extracellular] => adrenic acid [cytosol]
   Genes: SLC27A6 or FABP3 or SLC27A1 or CD36 or SLC27A3 or FABP2 or FABP1 or FABP7 or FABP5 or SLC27A4 or FABP6 or FABP4 or FABP12 or FABP9 Closed in the default model.

1521. MAR00415
   adrenic acid [cytosol] + ATP [cytosol] + H2O [cytosol] => ADP [cytosol] + adrenic acid [extracellular] + H+ [cytosol] + Pi [cytosol]
   Genes: ABCA1 Closed in the default model.

1522. MAR08944, EC 6.2.1.-
   adrenic acid [extracellular] + Na+ [extracellular] => adrenic acid [cytosol] + Na+ [cytosol]
   Genes: SLC27A6 or SLC27A1 or SLC27A3 or SLC27A4

1523. MAR00312
   behenic acid [extracellular] => behenic acid [cytosol]
   Genes: SLC27A6 or FABP3 or SLC27A1 or CD36 or SLC27A3 or FABP2 or FABP1 or FABP7 or FABP5 or SLC27A4 or FABP6 or FABP4 or FABP12 or FABP9

1524. MAR00317
   ATP [cytosol] + behenic acid [cytosol] + H2O [cytosol] => ADP [cytosol] + behenic acid [extracellular] + H+ [cytosol] + Pi [cytosol]
   Genes: ABCA1 Closed in the default model.

1525. MAR00340
   cerotic acid [extracellular] => cerotic acid [cytosol]
   Genes: SLC27A6 or FABP3 or SLC27A1 or CD36 or SLC27A3 or FABP2 or FABP1 or FABP7 or FABP5 or SLC27A4 or FABP6 or FABP4 or FABP12 or FABP9

1526. MAR00343
   ATP [cytosol] + cerotic acid [cytosol] + H2O [cytosol] => ADP [cytosol] + cerotic acid [extracellular] + H+ [cytosol] + Pi [cytosol]
   Genes: ABCA1 Closed in the default model.

1527. MAR00322
   cis-cetoleic acid [extracellular] => cis-cetoleic acid [cytosol]
   Genes: SLC27A6 or FABP3 or SLC27A1 or CD36 or SLC27A3 or FABP2 or FABP1 or FABP7 or FABP5 or SLC27A4 or FABP6 or FABP4 or FABP12 or FABP9 Closed in the default model.

1528. MAR00325
   ATP [cytosol] + cis-cetoleic acid [cytosol] + H2O [cytosol] => ADP [cytosol] + cis-cetoleic acid [extracellular] + H+ [cytosol] + Pi [cytosol]
   Genes: ABCA1

1529. MAR00318
   cis-erucic acid [extracellular] => cis-erucic acid [cytosol]
   Genes: SLC27A6 or FABP3 or SLC27A1 or CD36 or SLC27A3 or FABP2 or FABP1 or FABP7 or FABP5 or SLC27A4 or FABP6 or FABP4 or FABP12 or FABP9

1530. MAR00321
   ATP [cytosol] + cis-erucic acid [cytosol] + H2O [cytosol] => ADP [cytosol] + cis-erucic acid [extracellular] + H+ [cytosol] + Pi [cytosol]
   Genes: ABCA1 Closed in the default model.

1531. MAR00292
   cis-gondoic acid [extracellular] => cis-gondoic acid [cytosol]
   Genes: SLC27A6 or FABP3 or SLC27A1 or CD36 or SLC27A3 or FABP2 or FABP1 or FABP7 or FABP5 or SLC27A4 or FABP6 or FABP4 or FABP12 or FABP9 Closed in the default model.

1532. MAR00295
   ATP [cytosol] + cis-gondoic acid [cytosol] + H2O [cytosol] => ADP [cytosol] + cis-gondoic acid [extracellular] + H+ [cytosol] + Pi [cytosol]
   Genes: ABCA1

1533. Transport of 11-Cis-Eicosenoate, Active
   ATP [cytosol] + cis-gondoic acid [extracellular] + H2O [cytosol] => ADP [cytosol] + cis-gondoic acid [cytosol] + H+ [cytosol] + Pi [cytosol]
   Genes: SLC27A5 or SLC27A6 or SLC27A1 or SLC27A2 or SLC27A3 or SLC27A4
   Evidence: PMID 16868315, 17901542, 16357361, 17495600 Closed in the default model.

1534. MAR00258
   cis-vaccenic acid [extracellular] => cis-vaccenic acid [cytosol]
   Genes: SLC27A6 or FABP3 or SLC27A1 or CD36 or SLC27A3 or FABP2 or FABP1 or FABP7 or FABP5 or SLC27A4 or FABP6 or FABP4 or FABP12 or FABP9 Closed in the default model.

1535. MAR00261
   ATP [cytosol] + cis-vaccenic acid [cytosol] + H2O [cytosol] => ADP [cytosol] + cis-vaccenic acid [extracellular] + H+ [cytosol] + Pi [cytosol]
   Genes: ABCA1

1536. MAR00376
   DHA [extracellular] => DHA [cytosol]
   Genes: SLC27A6 or FABP3 or SLC27A1 or CD36 or SLC27A3 or FABP2 or FABP1 or FABP7 or FABP5 or SLC27A4 or FABP6 or FABP4 or FABP12 or FABP9 Closed in the default model.

1537. MAR00379
   ATP [cytosol] + DHA [cytosol] + H2O [cytosol] => ADP [cytosol] + DHA [extracellular] + H+ [cytosol] + Pi [cytosol]
   Genes: ABCA1

1538. MAR08945, EC 6.2.1.-
   DHA [extracellular] + Na+ [extracellular] => DHA [cytosol] + Na+ [cytosol]
   Genes: SLC27A6 or SLC27A1 or SLC27A3 or SLC27A4 Closed in the default model.

1539. MAR00364
   DPA [extracellular] => DPA [cytosol]
   Genes: SLC27A6 or FABP3 or SLC27A1 or CD36 or SLC27A3 or FABP2 or FABP1 or FABP7 or FABP5 or SLC27A4 or FABP6 or FABP4 or FABP12 or FABP9 Closed in the default model.

1540. MAR00367
   ATP [cytosol] + DPA [cytosol] + H2O [cytosol] => ADP [cytosol] + DPA [extracellular] + H+ [cytosol] + Pi [cytosol]
   Genes: ABCA1

1541. MAR00282
   eicosanoate [extracellular] => eicosanoate [cytosol]
   Genes: SLC27A6 or FABP3 or SLC27A1 or CD36 or SLC27A3 or FABP2 or FABP1 or FABP7 or FABP5 or SLC27A4 or FABP6 or FABP4 or FABP12 or FABP9 Closed in the default model.

1542. MAR00287
   ATP [cytosol] + eicosanoate [cytosol] + H2O [cytosol] => ADP [cytosol] + eicosanoate [extracellular] + H+ [cytosol] + Pi [cytosol]
   Genes: ABCA1

1543. MAR08942, EC 6.2.1.-
   eicosanoate [extracellular] + Na+ [extracellular] => eicosanoate [cytosol] + Na+ [cytosol]
   Genes: SLC27A6 or SLC27A1 or SLC27A3 or SLC27A4 Closed in the default model.

1544. Uptake of Arachidate
   ATP [cytosol] + CoA [cytosol] + eicosanoate [extracellular] => AMP [cytosol] + eicosanoyl-CoA [cytosol] + PPi [cytosol]
   Evidence: PMID 10518211, 20086080, 12856180, 26635907 Closed in the default model.

1545. Fatty Acid Intracellular Transport
   eicosanoyl-CoA [cytosol] <=> eicosanoyl-CoA [peroxisome]

1546. MAR00266
   elaidate [extracellular] => elaidate [cytosol]
   Genes: SLC27A6 or FABP3 or SLC27A1 or CD36 or SLC27A3 or FABP2 or FABP1 or FABP7 or FABP5 or SLC27A4 or FABP6 or FABP4 or FABP12 or FABP9
   Evidence: PMID 12856180, 12883891, 11023036, 1554704, 18021224, 4553030, 793184, 8725559, 8781017, 12739169 Closed in the default model.

1547. MAR00269
   ATP [cytosol] + elaidate [cytosol] + H2O [cytosol] => ADP [cytosol] + elaidate [extracellular] + H+ [cytosol] + Pi [cytosol]
   Genes: ABCA1
   Evidence: PMID 16858612

1548. MAR00360
   EPA [extracellular] => EPA [cytosol]
   Genes: SLC27A6 or FABP3 or SLC27A1 or CD36 or SLC27A3 or FABP2 or FABP1 or FABP7 or FABP5 or SLC27A4 or FABP6 or FABP4 or FABP12 or FABP9

1549. MAR00363
   ATP [cytosol] + EPA [cytosol] + H2O [cytosol] => ADP [cytosol] + EPA [extracellular] + H+ [cytosol] + Pi [cytosol]
   Genes: ABCA1 Closed in the default model.

1550. MAR02575
   EPA [cytosol] <=> EPA [peroxisome]

1551. MAR02564
   EPA [cytosol] <=> EPA [nucleus]

1552. MAR02585, EC 1.14.99.1
   EPA + H+ + NADPH + O2 => (18R)-HEPE + H2O + NADP+  (cytosol)
   Genes: PTGS2 or PTGS1

1553. Transport (ATP-Dependent) into Extracellular Space, EC 3.6.3.44
   (18R)-HEPE [cytosol] + ATP [cytosol] + H2O [cytosol] => ADP [cytosol] + H+ [cytosol] + Pi [cytosol] + (18R)-HEPE [extracellular]
   Genes: ABCC1 or ABCC4
   Evidence: PMID 18353444, 23945567

1554. MAR02569
   EPA [cytosol] <=> EPA [endoplasmic reticulum]

1555. MAR00308
   henicosanoic acid [extracellular] => henicosanoic acid [cytosol]
   Genes: SLC27A6 or FABP3 or SLC27A1 or CD36 or SLC27A3 or FABP2 or FABP1 or FABP7 or FABP5 or SLC27A4 or FABP6 or FABP4 or FABP12 or FABP9

1556. MAR00311
   ATP [cytosol] + H2O [cytosol] + henicosanoic acid [cytosol] => ADP [cytosol] + H+ [cytosol] + henicosanoic acid [extracellular] + Pi [cytosol]
   Genes: ABCA1 Closed in the default model.

1557. MAR00187
   lauric acid [extracellular] => lauric acid [cytosol]
   Genes: SLC27A6 or FABP3 or SLC27A1 or CD36 or SLC27A3 or FABP2 or FABP1 or FABP7 or FABP5 or SLC27A4 or FABP6 or FABP4 or FABP12 or FABP9
   Evidence: PMID 12856180, 12883891, 11023036, 1554704, 18021224, 4553030, 793184, 8725559, 8781017, 12739169 Closed in the default model.

1558. MAR00190
   ATP [cytosol] + H2O [cytosol] + lauric acid [cytosol] => ADP [cytosol] + H+ [cytosol] + lauric acid [extracellular] + Pi [cytosol]
   Genes: CA12 or CA2 or CA9 or CA14 or CA6 or CA1 or NAE1 or CA3 or ABCA1 or AP1G1 or CA4 or CA7 or CA5B or CA5A or CA8 or CA13
   Evidence: PMID 16858612

1559. MAR00330
   lignocerate [extracellular] => lignocerate [cytosol]
   Genes: SLC27A6 or FABP3 or SLC27A1 or CD36 or SLC27A3 or FABP2 or FABP1 or FABP7 or FABP5 or SLC27A4 or FABP6 or FABP4 or FABP12 or FABP9
   Evidence: PMID 12856180, 12883891, 11023036, 1554704, 18021224, 4553030, 793184, 8725559, 8781017, 12739169 Closed in the default model.

1560. MAR00335
   ATP [cytosol] + H2O [cytosol] + lignocerate [cytosol] => ADP [cytosol] + H+ [cytosol] + lignocerate [extracellular] + Pi [cytosol]
   Genes: ABCA1
   Evidence: PMID 16858612 Closed in the default model.

1561. MAR08946, EC 6.2.1.-
   lignocerate [extracellular] + Na+ [extracellular] => lignocerate [cytosol] + Na+ [cytosol]
   Genes: SLC27A6 or SLC27A1 or SLC27A3 or SLC27A4 Closed in the default model.

1562. Lignocerate Transport by FATP
   ATP [cytosol] + CoA [cytosol] + lignocerate [extracellular] => AMP [cytosol] + PPi [cytosol] + tetracosanoyl-CoA [cytosol]
   Genes: SLC27A1 or SLC27A2

1563. MAR03019
   tetracosanoyl-CoA [cytosol] <=> tetracosanoyl-CoA [peroxisome]
   Genes: ABCD1

1564. Transport of Lignocericyl Coenzyme A from Cytosol to Peroxisome.
   ATP [cytosol] + H2O [cytosol] + tetracosanoyl-CoA [cytosol] => ADP [cytosol] + H+ [cytosol] + Pi [cytosol] + tetracosanoyl-CoA [peroxisome]
   Genes: ABCD1 and ABCD2
   Evidence: PMID 17039367, 11248239, 18854420

1565. MAR00396
   linoleate [extracellular] => linoleate [cytosol]
   Genes: SLC27A6 or FABP3 or SLC27A1 or CD36 or SLC27A3 or FABP2 or FABP1 or FABP7 or FABP5 or SLC27A4 or FABP6 or FABP4 or FABP12 or FABP9
   Evidence: PMID 12883891, 12856180, 11023036, 1554704, 18021224, 4553030, 793184, 8725559, 8781017, 12739169 Closed in the default model.

1566. MAR00399
   ATP [cytosol] + H2O [cytosol] + linoleate [cytosol] => ADP [cytosol] + H+ [cytosol] + linoleate [extracellular] + Pi [cytosol]
   Genes: ABCA1
   Evidence: PMID 16858612

1567. Uptake of Linoleic Acid
   ATP [cytosol] + CoA [cytosol] + linoleate [extracellular] => AMP [cytosol] + linoleoyl-CoA [cytosol] + PPi [cytosol]
   Genes: SLC27A4
   Evidence: PMID 10518211, 20086080, 12856180, 26635907 Closed in the default model.

1568. MAR03013
   ATP [cytosol] + H2O [cytosol] + linoleoyl-CoA [cytosol] => ADP [cytosol] + H+ [cytosol] + linoleoyl-CoA [peroxisome] + Pi [cytosol]
   Genes: IDH3G or PDZD4 or ABCD1 or SLC6A8 or PNCK or DUSP9 or SSR4 or SRPK3 or BCAP31 or PLXNB3 or L1CAM
   Evidence: PMID 18619829

1569. Transport Reaction, EC 2.3.1.15
   linoleoyl-CoA [cytosol] => linoleoyl-CoA [endoplasmic reticulum]
   Evidence: PMID 17466261 Closed in the default model.

1570. MAR00236
   margaric acid [extracellular] => margaric acid [cytosol]
   Genes: SLC27A6 or FABP3 or SLC27A1 or CD36 or SLC27A3 or FABP2 or FABP1 or FABP7 or FABP5 or SLC27A4 or FABP6 or FABP4 or FABP12 or FABP9

1571. MAR00239
   ATP [cytosol] + H2O [cytosol] + margaric acid [cytosol] => ADP [cytosol] + H+ [cytosol] + margaric acid [extracellular] + Pi [cytosol]
   Genes: ABCA1 Closed in the default model.

1572. MAR00304
   mead acid [extracellular] => mead acid [cytosol]
   Genes: SLC27A6 or FABP3 or SLC27A1 or CD36 or SLC27A3 or FABP2 or FABP1 or FABP7 or FABP5 or SLC27A4 or FABP6 or FABP4 or FABP12 or FABP9 Closed in the default model.

1573. MAR00307
   ATP [cytosol] + H2O [cytosol] + mead acid [cytosol] => ADP [cytosol] + H+ [cytosol] + mead acid [extracellular] + Pi [cytosol]
   Genes: ABCA1

1574. MAR00195
   myristic acid [extracellular] => myristic acid [cytosol]
   Genes: SLC27A6 or FABP3 or SLC27A1 or CD36 or SLC27A3 or FABP2 or FABP1 or FABP7 or FABP5 or SLC27A4 or FABP6 or FABP4 or FABP12 or FABP9
   Evidence: PMID 12856180, 12883891, 11023036, 1554704, 18021224, 4553030, 793184, 8725559, 8781017, 12739169 Closed in the default model.

1575. MAR00198
   ATP [cytosol] + H2O [cytosol] + myristic acid [cytosol] => ADP [cytosol] + H+ [cytosol] + myristic acid [extracellular] + Pi [cytosol]
   Genes: ABCA1
   Evidence: PMID 16858612

1576. Uptake of Hexadecanoate
   ATP [cytosol] + CoA [cytosol] + myristic acid [extracellular] => AMP [cytosol] + myristoyl-CoA [cytosol] + PPi [cytosol]
   Evidence: PMID 10518211, 20086080, 12856180, 26635907 Closed in the default model.

1577. MAR00017
   SMCFA-blood-pool => 0.125 butyrate + 0.125 decanoic acid + 0.125 heptylic acid + 0.125 hexanoic acid + 0.125 nonanoic acid + 0.125 octanoic acid + 0.125 undecylic acid + 0.125 valeric acid  (extracellular) Closed in the default model.

1578. MAR00179
   decanoic acid [extracellular] <=> decanoic acid [cytosol]
   Genes: SLC27A6 or FABP3 or SLC27A1 or CD36 or SLC27A3 or FABP2 or FABP1 or FABP7 or FABP5 or SLC27A4 or FABP6 or FABP4 or FABP12 or FABP9
   Evidence: PMID 12856180, 12883891, 11023036, 1554704, 18021224, 4553030, 793184, 8725559, 8781017, 12739169

1579. ATP-Binding Cassette (ABC) Tcdb:3.A.1.211.1, EC 1.3.1.27
   ATP [cytosol] + decanoic acid [cytosol] + H2O [cytosol] => ADP [cytosol] + decanoic acid [extracellular] + H+ [cytosol] + Pi [cytosol]
   Genes: ABCA1
   Evidence: PMID 16858612 Closed in the default model.

1580. MAR00170
   heptylic acid [extracellular] => heptylic acid [cytosol]
   Genes: SLC27A6 or FABP3 or SLC27A1 or CD36 or SLC27A3 or FABP2 or FABP1 or FABP7 or FABP5 or SLC27A4 or FABP6 or FABP4 or FABP12 or FABP9 Closed in the default model.

1581. MAR00167
   hexanoic acid [extracellular] <=> hexanoic acid [cytosol]
   Genes: SLC27A6 or FABP3 or SLC27A1 or CD36 or SLC27A3 or FABP2 or FABP1 or FABP7 or FABP5 or SLC27A4 or FABP6 or FABP4 or FABP12 or FABP9

1582. MAR00176
   nonanoic acid [extracellular] <=> nonanoic acid [cytosol]
   Genes: SLC27A6 or FABP3 or SLC27A1 or CD36 or SLC27A3 or FABP2 or FABP1 or FABP7 or FABP5 or SLC27A4 or FABP6 or FABP4 or FABP12 or FABP9

1583. MAR00173
   octanoic acid [extracellular] <=> octanoic acid [cytosol]
   Genes: SLC27A6 or FABP3 or SLC27A1 or CD36 or SLC27A3 or FABP2 or FABP1 or FABP7 or FABP5 or SLC27A4 or FABP6 or FABP4 or FABP12 or FABP9

1584. MAR00183
   undecylic acid [extracellular] => undecylic acid [cytosol]
   Genes: SLC27A6 or FABP3 or SLC27A1 or CD36 or SLC27A3 or FABP2 or FABP1 or FABP7 or FABP5 or SLC27A4 or FABP6 or FABP4 or FABP12 or FABP9 Closed in the default model.

1585. MAR00164
   valeric acid [extracellular] <=> valeric acid [cytosol]
   Genes: SLC27A6 or FABP3 or SLC27A1 or CD36 or SLC27A3 or FABP2 or FABP1 or FABP7 or FABP5 or SLC27A4 or FABP6 or FABP4 or FABP12 or FABP9

1586. MAR00440
   phytanic acid [extracellular] => phytanic acid [cytosol]

1587. MAR03478
   phytanic acid [cytosol] => phytanic acid [peroxisome] Closed in the default model.

1588. MAR00470
   ATP [cytosol] + bile-PC pool [cytosol] + H2O [cytosol] => ADP [cytosol] + bile-PC pool [extracellular] + H+ [cytosol] + Pi [cytosol]
   Genes: ABCB4
   Evidence: PMID 12663868, 16622704, 17404808 Closed in the default model.

1589. MAR00770
   glucosylceramide pool [cytosol] <=> glucosylceramide pool [extracellular]
   Genes: GLTP

1590. Endocytosis of Glucosylceramide
   ATP [Golgi apparatus] + glucosylceramide pool [extracellular] + H2O [Golgi apparatus] => ADP [Golgi apparatus] + glucosylceramide pool [Golgi apparatus] + H+ [Golgi apparatus] + Pi [Golgi apparatus] Closed in the default model.

1591. MAR08146
   glucosylceramide pool [cytosol] <=> glucosylceramide pool [Golgi apparatus]
   Genes: CERT1

1592. Vesicle Transport of Glucosylceramide from Golgi to Extracellular
   glucosylceramide pool [Golgi apparatus] => glucosylceramide pool [extracellular] Closed in the default model.

1593. Endocytosis of Glucosylceramide
   ATP [lysosome] + glucosylceramide pool [extracellular] + H2O [lysosome] => ADP [lysosome] + glucosylceramide pool [lysosome] + H+ [lysosome] + Pi [lysosome] Closed in the default model.

1594. MAR00782
   sphingosine-1-phosphate [cytosol] <=> sphingosine-1-phosphate [extracellular]

1595. MAR03858
   D-lactate [extracellular] + H+ [extracellular] => D-lactate [cytosol] + H+ [cytosol]
   Genes: SLC16A8 or SLC16A6 or SLC16A7 or SLC16A3 or SLC16A1 or SLC16A4 or SLC16A5

1596. MAR08513
   D-lactate [cytosol] + H+ [cytosol] <=> D-lactate [mitochondria] + H+ [mitochondria]
   Genes: SLC16A1

1597. MAR03959
   O2- [cytosol] => O2- [extracellular] Closed in the default model.

1598. MAR03964
   ATP + H2O => ADP + H+ + Pi  (cytosol) Closed in the default model.

1599. MAR04062
   pyridoxal [cytosol] <=> pyridoxal [extracellular]
   Evidence: PMID 14977409, 4469603

1600. MAR04063
   pyridoxal-phosphate [cytosol] <=> pyridoxal-phosphate [extracellular]
   Evidence: PMID 14977409

1601. MAR04249
   xanthurenate [cytosol] <=> xanthurenate [extracellular]
   Evidence: PMID 18124509, 6027578

1602. MAR04432
   methylimidazoleacetic acid [cytosol] <=> methylimidazoleacetic acid [extracellular]

1603. MAR04847
   adenine [cytosol] <=> adenine [extracellular]
   Genes: SLC29A2
   Evidence: PMID 12838422, 168203, 3728675, 8438778, 12006583, 14747464, 16595656, 17187757, 17279066, 6778226, 7479738, 7419607, 1260500

1604. MAR04848
   hypoxanthine [cytosol] <=> hypoxanthine [extracellular]
   Genes: SLC29A2
   Evidence: PMID 12838422, 168203, 3728675, 8438778, 12006583, 14747464, 16595656, 17187757, 17279066, 6778226, 7479738, 7419607, 1260500

1605. MAR04873
   NH3 [cytosol] <=> NH3 [extracellular]
   Genes: RHAG
   Evidence: PMID 3888072

1606. MAR04882
   uracil [cytosol] <=> uracil [extracellular]
   Genes: SLC29A2
   Evidence: PMID 12838422, 168203, 3728675, 8438778, 12006583, 14747464, 16595656, 17187757, 17279066, 6778226, 7479738, 7419607, 1260500

1607. MAR04885
   H2O [cytosol] => H2O [extracellular]
   Genes: AQP6 or SLC5A1 or AQP8 or AQP10 or AQP5 or AQP7 or AQP3 or AQP2 or AQP4 or AQP1 or AQP7B
   Evidence: PMID 3888072, 4684694 Closed in the default model.

1608. MAR04896
   O2 [cytosol] => O2 [extracellular] Closed in the default model.

1609. MAR04910
   3 Na+ [extracellular] + Pi [extracellular] => 3 Na+ [cytosol] + Pi [cytosol]
   Genes: SLC17A2 or SLC17A3 or SLC17A1 or SLC34A1 or SLC17A4 or SLC34A2
   Evidence: PMID 12750889, 12759754, 12806205, 12811560 Closed in the default model.

1610. MAR04911
   3 Na+ [extracellular] + 2 Pi [extracellular] => 3 Na+ [cytosol] + 2 Pi [cytosol]
   Genes: SLC20A1 or SLC20A2 Closed in the default model.

1611. MAR04912
   2 Na+ [extracellular] + Pi [extracellular] => 2 Na+ [cytosol] + Pi [cytosol]
   Genes: SLC20A1 or SLC20A2 or SLC34A3 Closed in the default model.

1612. MAR04919
   CO2 [cytosol] <=> CO2 [extracellular]
   Evidence: PMID 3888072, 911815

1613. MAR04938
   3 Na+ [extracellular] + succinate [extracellular] => 3 Na+ [cytosol] + succinate [cytosol]
   Genes: SLC13A3
   Evidence: PMID 12739168, 12915942

1614. MAR04939
   2 Na+ [extracellular] + succinate [extracellular] => 2 Na+ [cytosol] + succinate [cytosol]
   Genes: SLC13A2 Closed in the default model.

1615. MAR04947
   UTP [cytosol] <=> UTP [extracellular]
   Evidence: PMID 179827, 9305892

1616. MAR04948
   acetaldehyde [cytosol] <=> acetaldehyde [extracellular]

1617. MAR04949
   urea [cytosol] => urea [extracellular]
   Genes: AQP9 or SLC14A2 or SLC14A1
   Evidence: PMID 10505683, 10747366, 11546670, 12571750, 12856182, 8514890, 9124577 Closed in the default model.

1618. MAR04969
   nicotinamide [cytosol] <=> nicotinamide [extracellular]
   Evidence: PMID 17928533

1619. MAR04980
   thymine [cytosol] => thymine [extracellular]
   Genes: SLC29A2
   Evidence: PMID 12838422, 168203, 3728675, 8438778, 12006583, 14747464, 16595656, 17187757, 17279066, 6778226, 7479738, 7419607, 1260500 Closed in the default model.

1620. MAR04985
   guanine [cytosol] => guanine [extracellular]
   Genes: SLC29A2
   Evidence: PMID 12838422, 168203, 3728675, 8438778, 12006583, 14747464, 16595656, 17187757, 17279066, 6778226, 7479738, 7419607, 1260500 Closed in the default model.

1621. MAR04990
   H2S [cytosol] <=> H2S [extracellular]

1622. MAR04993
   pyridoxine [cytosol] <=> pyridoxine [extracellular]
   Evidence: PMID 14977409

1623. MAR04994
   spermidine [cytosol] <=> spermidine [extracellular]
   Genes: SLC22A1
   Evidence: PMID 1526979

1624. MAR04996
   glucosamine [extracellular] => glucosamine [cytosol]
   Genes: SLC2A1 or SLC2A2 or SLC2A4
   Evidence: PMID 12750891

1625. MAR05000
   ethanol [cytosol] <=> ethanol [extracellular]

1626. MAR05002
   ribitol [cytosol] <=> ribitol [extracellular]
   Evidence: PMID 15234337

1627. MAR05005
   bilirubin [extracellular] + Na+ [extracellular] => bilirubin [cytosol] + Na+ [cytosol]
   Genes: CP
   Evidence: PMID 11023036, 1554704, 18021224, 4553030, 8725559 Closed in the default model.

1628. MAR05009
   NO [cytosol] <=> NO [extracellular]

1629. MAR05010
   pyridoxamine [cytosol] <=> pyridoxamine [extracellular]
   Evidence: PMID 14977409

1630. MAR05011
   methylglyoxal [cytosol] <=> methylglyoxal [extracellular]

1631. MAR05020
   D-3-amino-isobutanoate [cytosol] => D-3-amino-isobutanoate [extracellular]

1632. MAR05023
   NH4+ [cytosol] => NH4+ [extracellular]
   Genes: RHAG Closed in the default model.

1633. MAR05198
   albumin [cytosol] => albumin [extracellular]
   Evidence: PMID 15843442, 2396980, 3578517, 9160046 Closed in the default model.

1634. MAR05197
   albumin [extracellular] => albumin [lysosome]
   Evidence: PMID 15843442, 2396980, 3578517, 9160046 Closed in the default model.

1635. MAR05200
   antichymotrypsin [cytosol] => antichymotrypsin [extracellular] Closed in the default model.

1636. MAR05199
   antichymotrypsin [extracellular] => antichymotrypsin [lysosome] Closed in the default model.

1637. MAR05202
   antitrypsin [cytosol] <=> antitrypsin [extracellular]
   Evidence: PMID 12023832, 15843442, 2396980, 3578517, 7544533, 9160046

1638. MAR05201
   antitrypsin [extracellular] => antitrypsin [lysosome]
   Evidence: PMID 12023832, 15843442, 2396980, 3578517, 7544533, 9160046 Closed in the default model.

1639. MAR05206
   apoA1 [cytosol] => apoA1 [extracellular]
   Evidence: PMID 15976321, 16680030 Closed in the default model.

1640. MAR05204
   apoA1 [extracellular] => apoA1 [lysosome]
   Evidence: PMID 12006608 Closed in the default model.

1641. MAR05213
   fibrinogen [cytosol] => fibrinogen [extracellular]
   Evidence: PMID 10766195, 11460506, 18676163, 2695254 Closed in the default model.

1642. MAR05212
   fibrinogen [extracellular] => fibrinogen [lysosome]
   Evidence: PMID 10766195, 11460506, 18676163, 2695254 Closed in the default model.

1643. MAR05215
   haptoglobin [cytosol] => haptoglobin [extracellular] Closed in the default model.

1644. MAR05214
   haptoglobin [extracellular] => haptoglobin [lysosome] Closed in the default model.

1645. MAR05216
   plasminogen [cytosol] => plasminogen [extracellular] Closed in the default model.

1646. MAR05217
   plasminogen [extracellular] => plasminogen [lysosome] Closed in the default model.

1647. MAR05219
   prothrombin [cytosol] => prothrombin [extracellular] Closed in the default model.

1648. MAR05218
   prothrombin [extracellular] => prothrombin [lysosome] Closed in the default model.

1649. MAR05221
   MAM00186c [cytosol] <=> MAM00186s [extracellular]

1650. MAR05220
   MAM00186s [extracellular] => MAM00186l [lysosome] Closed in the default model.

1651. MAR05231
   LPL [cytosol] => LPL [extracellular] Closed in the default model.

1652. MAR05232
   HDL remnant [extracellular] => HDL remnant [lysosome] Closed in the default model.

1653. MAR05236
   HDL [endoplasmic reticulum] => HDL [extracellular] Closed in the default model.

1654. MAR05237
   LDL remnant [extracellular] => LDL remnant [lysosome]

1655. MAR05240
   LDL [endoplasmic reticulum] => LDL [extracellular] Closed in the default model.

1656. MAR05246
   chylomicron remnant [extracellular] => chylomicron remnant [lysosome]
   Genes: LDLR

1657. MAR05295, EC 3.6.3.9
   ATP [cytosol] + H2O [cytosol] + K+ [extracellular] + Na+ [cytosol] => ADP [cytosol] + H+ [cytosol] + K+ [cytosol] + Na+ [extracellular] + Pi [cytosol]
   Genes: (ATP1B4 and FXYD2 and ATP1A1) or (ATP1A2 and ATP1B2 and FXYD2) or (ATP1A2 and ATP1B3 and FXYD2) or (ATP1B4 and ATP1A3 and FXYD2) or (ATP1A3 and FXYD2 and ATP1B1) or (ATP1A3 and ATP1B2 and FXYD2) or (ATP1B3 and ATP1A3 and FXYD2) or (ATP1B4 and ATP1A4 and FXYD2) or (ATP1A4 and FXYD2 and ATP1B1) or (ATP1B2 and ATP1A4 and FXYD2) or (ATP1B3 and ATP1A4 and FXYD2) or (FXYD2 and ATP1B1 and ATP1A1) or (ATP1B2 and FXYD2 and ATP1A1) or (ATP1B3 and FXYD2 and ATP1A1) or (ATP1A2 and ATP1B4 and FXYD2) or (ATP1A2 and FXYD2 and ATP1B1)
   Evidence: PMID 2835623, 6258180

1658. MAR05296
   methanol [cytosol] <=> methanol [extracellular]

1659. MAR05303
   ATP [cytosol] <=> ATP [extracellular]
   Evidence: PMID 10913128, 11147574, 11557556, 12269403, 14613890, 15210701, 15958381, 17124168, 179827, 18697206, 3031070, 3244197, 9305892

1660. MAR05413
   H+ [extracellular] + Pi [extracellular] => H+ [cytosol] + Pi [cytosol]
   Genes: SLC20A1 or SLC20A2 Closed in the default model.

1661. MAR05429
   ATP [cytosol] + H2O [cytosol] + 2 K+ [extracellular] + 3 Na+ [cytosol] => ADP [cytosol] + H+ [cytosol] + 2 K+ [cytosol] + 3 Na+ [extracellular] + Pi [cytosol]
   Genes: (ATP1B4 and FXYD2 and ATP1A1) or (ATP1A2 and ATP1B2 and FXYD2) or (ATP1A2 and ATP1B3 and FXYD2) or (ATP1B4 and ATP1A3 and FXYD2) or (ATP1A3 and FXYD2 and ATP1B1) or (ATP1A3 and ATP1B2 and FXYD2) or (ATP1B3 and ATP1A3 and FXYD2) or (ATP1B4 and ATP1A4 and FXYD2) or (ATP1A4 and FXYD2 and ATP1B1) or (ATP1B2 and ATP1A4 and FXYD2) or (ATP1B3 and ATP1A4 and FXYD2) or (FXYD2 and ATP1B1 and ATP1A1) or (ATP1B2 and FXYD2 and ATP1A1) or (ATP1B3 and FXYD2 and ATP1A1) or (ATP1A2 and ATP1B4 and FXYD2) or (ATP1A2 and FXYD2 and ATP1B1)

1662. MAR05430
   H+ [cytosol] + Na+ [extracellular] => H+ [extracellular] + Na+ [cytosol]
   Genes: SLC9A3 or SLC9A1 or SLC9A2 or SLC9A5 or SLC9A4 or SLC9A9 Closed in the default model.

1663. MAR05433
   K+ [cytosol] => K+ [extracellular]
   Genes: (ABCC8 and KCNJ8) or (ABCC9 and KCNJ8) or (ABCC8 and KCNJ11) or (ABCC9 and KCNJ11) Closed in the default model.

1664. MAR05435
   2 Na+ [extracellular] + taurolithocholate [extracellular] => 2 Na+ [cytosol] + taurolithocholate [cytosol]
   Genes: SLC10A1 or SLC10A2
   Evidence: PMID 11076396, 11819755, 17404808, 6384004 Closed in the default model.

1665. MAR05436
   glycolithocholate [extracellular] + 2 Na+ [extracellular] => glycolithocholate [cytosol] + 2 Na+ [cytosol]
   Genes: SLC10A1 or SLC10A2
   Evidence: PMID 11076396, 11819755, 17404808, 6384004

1666. MAR05437
   2 Na+ [extracellular] + tauroursodeoxycholate [extracellular] => 2 Na+ [cytosol] + tauroursodeoxycholate [cytosol]
   Genes: SLC10A1 or SLC10A2
   Evidence: PMID 11076396, 11819755, 17404808, 6384004

1667. MAR05438
   glycoursodeoxycholate [extracellular] + 2 Na+ [extracellular] => glycoursodeoxycholate [cytosol] + 2 Na+ [cytosol]
   Genes: SLC10A1 or SLC10A2
   Evidence: PMID 11076396, 11819755, 17404808, 6384004

1668. MAR05440
   bilirubin [extracellular] => bilirubin [cytosol]
   Evidence: PMID 12883891, 12856180, 11023036, 1554704, 18021224, 4553030, 793184, 8725559, 8781017, 12739169 Closed in the default model.

1669. MAR05993
   citrate [extracellular] + H+ [extracellular] => citrate [cytosol] + H+ [cytosol] Closed in the default model.

1670. MAR05994
   citrate [extracellular] + Na+ [extracellular] => citrate [cytosol] + Na+ [cytosol]
   Genes: SLC13A2 or SLC13A5 Closed in the default model.

1671. MAR05995
   citrate [extracellular] + 2 Na+ [extracellular] => citrate [cytosol] + 2 Na+ [cytosol]
   Genes: SLC13A2 Closed in the default model.

1672. MAR05996
   citrate [extracellular] + 3 Na+ [extracellular] => citrate [cytosol] + 3 Na+ [cytosol]
   Genes: SLC7A6 or SLC13A3
   Evidence: PMID 12739168, 12915942 Closed in the default model.

1673. MAR05997
   citrate [extracellular] + 4 Na+ [extracellular] => citrate [cytosol] + 4 Na+ [cytosol]
   Genes: SLC13A5
   Evidence: PMID 12915942

1674. MAR06057
   Na+ [extracellular] + Pi [extracellular] => Na+ [cytosol] + Pi [cytosol]
   Genes: SLC17A1
   Evidence: PMID 12811560 Closed in the default model.

1675. MAR06247
   prostaglandin F2alpha [extracellular] => prostaglandin F2alpha [cytosol]
   Genes: SLC22A2 or SLC22A3 or SLCO2A1 or SLC22A1
   Evidence: PMID 12883891, 12856180, 11023036, 1554704, 18021224, 4553030, 793184, 8725559, 8781017, 12739169 Closed in the default model.

1676. MAR06252
   20-hydroxy-arachidonate [cytosol] => 20-hydroxy-arachidonate [extracellular]
   Evidence: PMID 12883891, 12856180, 11023036, 1554704, 18021224, 4553030, 793184, 8725559, 8781017, 12739169 Closed in the default model.

1677. MAR06266
   prostaglandin D2 [extracellular] => prostaglandin D2 [cytosol]
   Genes: SLCO2A1
   Evidence: PMID 12883891, 12856180, 11023036, 1554704, 18021224, 4553030, 793184, 8725559, 8781017, 12739169 Closed in the default model.

1678. MAR06406
   ATP [cytosol] + H2O [cytosol] + lipoic acid [extracellular] + 2 Na+ [extracellular] => ADP [cytosol] + H+ [cytosol] + lipoic acid [cytosol] + 2 Na+ [cytosol] + Pi [cytosol]
   Genes: SLC5A6
   Evidence: PMID 16415531

1679. MAR06424
   alpha-tocotrienol [cytosol] <=> alpha-tocotrienol [extracellular]

1680. MAR06439
   gamma-tocotrienol [extracellular] => gamma-tocotrienol [cytosol]

1681. MAR06440
   gamma-tocotrienol [cytosol] => gamma-tocotrienol [endoplasmic reticulum] Closed in the default model.

1682. MAR06462
   gamma-tocopherol [cytosol] <=> gamma-tocopherol [extracellular]

1683. MAR06474
   alpha-tocopherol [cytosol] <=> alpha-tocopherol [extracellular]
   Genes: NPC1L1 and SCARB1

1684. MAR06512
   FAD [cytosol] <=> FAD [extracellular]
   Genes: MTREX or PHPT1 or MTMR1 or PLPP1 or TRNT1 or MTMR2 or SGPP1 or MTMR6 or PLPP2 or PLPP3 or SGPP2
   Evidence: PMID 14977409, 17466261

1685. MAR06516
   hydrogen-cyanide [cytosol] <=> hydrogen-cyanide [extracellular]

1686. MAR06628
   retinol [extracellular] => retinol [cytosol]
   Genes: (RBP1 and STRA6 and RBP4) or (RBP2 and STRA6 and RBP4)

1687. MAR06629
   retinol [cytosol] <=> retinol [endoplasmic reticulum]

1688. MAR07109
   benzo[a]pyrene [extracellular] => benzo[a]pyrene [cytosol]

1689. MAR07111
   naphthalene [extracellular] => naphthalene [cytosol]

1690. MAR07113
   aflatoxin B1 [extracellular] => aflatoxin B1 [cytosol]

1691. MAR07115
   trichloroethene [extracellular] => trichloroethene [cytosol]

1692. MAR07117
   bromobenzene [extracellular] => bromobenzene [cytosol]

1693. MAR07119
   7,12-dimethylbenz[a]anthracene [extracellular] => 7,12-dimethylbenz[a]anthracene [cytosol]

1694. MAR07121
   4-(n-nitrosomethylamino)-1-(3-pyridyl)-1-butanone [extracellular] => 4-(n-nitrosomethylamino)-1-(3-pyridyl)-1-butanone [cytosol]

1695. MAR07123
   1-nitronaphthalene [extracellular] => 1-nitronaphthalene [cytosol]

Subsystem: Transport reactions